One subsystem of SRR9220801.asm1 (Gibbons-Lab/2021_microbiome_course_data), a genome-scale metabolic model of an organism or community that the file does not name: 3 reactions and 2 genes.
The model file names no subsystems; reactions are grouped by the subsystem or pathway that their identifiers have in BiGG, VMH, KEGG or MetaCyc, so a group may be only a fragment of its pathway.

- Adenosyl cobinamide + GTP ⇌ Adenosyl cobinamide phosphate + GDP + H+ in the cytosol. GDOCBIK, encoded by k141_275_2.
- S-Adenosyl-L-methionine + 7 H+ + Uroporphyrinogen III → S-Adenosyl-L-homocysteine + Precorrin-1 in the cytosol. SAMU3, encoded by k141_222_31.
- S-Adenosyl-L-methionine + Precorrin-1 → S-Adenosyl-L-homocysteine + Dihydrosirohydrochlorin + 8 H+ in the cytosol. ALMPC, encoded by k141_222_31.

Genes: k141_222_31, k141_275_2

Subsystem: Vitamin B12 and protoheme metabolism